Cricetulus griseus (cnapy-org/metabolic-pathway-maps): OXIDATIVE PHOSPHORYLATION
Organism: Cricetulus griseus
9 reactions and 116 genes.

1. Inorganic diphosphatase (PPA), EC 3.6.1.1
   H2O + Diphosphate -> H+ + 2 Phosphate  (cytosol)
   Genes: Ppa1 or Lhpp

2. Inorganic diphosphatase (PPAm), EC 3.6.1.1
   H2O + Diphosphate -> H+ + 2 Phosphate  (mitochondria)
   Genes: LOC100756805

3. ATP synthase (four protons for one ATP) (ATPS4m_cho), EC 3.6.3.14
   ADP [mitochondria] + 4 H+ [intermembrane space of mitochondria] + Phosphate [mitochondria] -> ATP [mitochondria] + H2O [mitochondria] + 3 H+ [mitochondria]
   Genes: Atp5pf and Atp5mf and Atp5pd and Atp5pb and (Atp5f1d or Atp5f1c or Atp5f1e) and Atp5f1a and Atp5f1b and ATP6 and (Atp5mc1 or Atp5mc2 or LOC100771114 or Atp5mc3) and Atp5me and (Atp5mg or LOC100769978) and ATP8

4. Glycerol 3 phosphate dehydrogenase  FAD   mitochondrial (G3PDm), EC 1.1.5.3, 1.1.99.5
   FAD + Glycerol 3-phosphate -> Dihydroxyacetone phosphate + FADH2  (mitochondria)

5. Cytochrome c oxidase, mitochondrial Complex IV (CYOOm2_cho), EC 1.9.3.1
   4 Ferrocytochrome C [mitochondria] + 8 H+ [mitochondria] + O2 [mitochondria] -> 4 Ferricytochrome c [mitochondria] + 2 H2O [mitochondria] + 4 H+ [intermembrane space of mitochondria]
   Genes: LOC100769017 and LOC100758878 and Cox15 and LOC100763079 and LOC100761903 and LOC100759549 and LOC100762701 and LOC100767292 and (LOC100756118 or Cox7a2l) and (LOC100764866 or LOC100772782) and LOC103161269 and (LOC100766809 or LOC100768457) and LOC100764001 and LOC100765757 and LOC100770670 and COX2 and COX1 and COX3 and LOC100757022 and LOC100768321 and LOC100757101 and 103163474 and (LOC100756540 or LOC100767351) and LOC103158861 and LOC100755207 and LOC100764018 and LOC100761465 and LOC100766959 and LOC100756398 and LOC100772471 and LOC100758725 and LOC100768660 and LOC100767657

6. Ubiquinol-10 cytochrome c reductase, Complex III (CYOR_u10m_cho)
   2 Ferricytochrome c [mitochondria] + 2 H+ [mitochondria] + Q10h2 c [mitochondria] -> 2 Ferrocytochrome C [mitochondria] + 4 H+ [intermembrane space of mitochondria] + Q10 c [mitochondria]
   Genes: LOC100774773 and LOC100768142 and LOC100766032 and LOC100762374 and LOC100750822 and LOC100759002 and LOC100763175 and LOC100766805 and (LOC100771461 or LOC100765588) and CYTB

7. Cytochrome c oxidase, mitochondrial Complex IV (CYOOm3_cho)
   4 Ferrocytochrome C [mitochondria] + 7.92 H+ [mitochondria] + O2 [mitochondria] -> 4 Ferricytochrome c [mitochondria] + 1.96 H2O [mitochondria] + 4 H+ [intermembrane space of mitochondria] + 0.02 Superoxide anion [mitochondria]
   Genes: LOC100769017 and LOC100758878 and Cox15 and LOC100763079 and LOC100761903 and LOC100759549 and LOC100762701 and LOC100767292 and (LOC100756118 or Cox7a2l) and (LOC100764866 or LOC100772782) and LOC103161269 and (LOC100766809 or LOC100768457) and LOC100764001 and LOC100765757 and LOC100770670 and COX2 and COX1 and COX3 and LOC100757022 and LOC100768321 and LOC100757101 and 103163474 and (LOC100756540 or LOC100767351) and LOC103158861 and LOC100755207 and LOC100764018 and LOC100761465 and LOC100766959 and LOC100756398 and LOC100772471 and LOC100758725 and LOC100768660 and LOC100767657

8. NADH dehydrogenase, mitochondrial (NADH2_u10m_cho)
   5 H+ [mitochondria] + NADH [mitochondria] + Q10 c [mitochondria] -> 4 H+ [intermembrane space of mitochondria] + NAD+ [mitochondria] + Q10h2 c [mitochondria]
   Genes: ND5 and ND4 and ND2 and Ndufab1 and Ndufc1 and Ndufs7 and Ndufs5 and Ndufs3 and Ndufs1 and Ndufv2 and Ndufb11 and LOC100759795 and Ndufb7 and Ndufb5 and Ndufb3 and LOC100754039 and Ndufa12 and Ndufa10 and (Ndufa8 or LOC100770644) and Ndufa6 and Coxfa4 and Ndufa2 and Ndufa1 and (LOC100775032 or Ndufa3) and Ndufa5 and Ndufa7 and Ndufa9 and Ndufa11 and Ndufa13 and Ndufb2 and Ndufb4 and Ndufb6 and Ndufb8 and Ndufb10 and Ndufv1 and Ndufv3 and Ndufs2 and Ndufs4 and Ndufs6 and Ndufs8 and Ndufc2 and ND1 and ND3 and ND4L and ND6

9. Complex II reaction for respiratory chain (FADH2ETC)
   FADH2 + Q10 c -> FAD + Q10h2 c  (mitochondria)

Genes: LOC100769017, LOC100758878, Cox15, LOC100763079, LOC100761903, LOC100759549, LOC100762701, LOC100767292, LOC100756118, Cox7a2l, LOC100764866, LOC100772782, LOC103161269, LOC100766809, LOC100768457, LOC100764001, LOC100765757, LOC100770670, COX2, COX1, COX3, LOC100757022, LOC100768321, LOC100757101, 103163474, LOC100756540, LOC100767351, LOC103158861, LOC100755207, LOC100764018, LOC100761465, LOC100766959, LOC100756398, LOC100772471, LOC100758725, LOC100768660, LOC100767657, LOC100774773, LOC100768142, LOC100766032, LOC100762374, LOC100750822, LOC100759002, LOC100763175, LOC100766805, LOC100771461, LOC100765588, CYTB, ND5, ND4, ND2, Ndufab1, Ndufc1, Ndufs7, Ndufs5, Ndufs3, Ndufs1, Ndufv2, Ndufb11, LOC100759795, Ndufb7, Ndufb5, Ndufb3, LOC100754039, Ndufa12, Ndufa10, Ndufa8, LOC100770644, Ndufa6, Coxfa4, Ndufa2, Ndufa1, LOC100775032, Ndufa3, Ndufa5, Ndufa7, Ndufa9, Ndufa11, Ndufa13, Ndufb2, Ndufb4, Ndufb6, Ndufb8, Ndufb10, Ndufv1, Ndufv3, Ndufs2, Ndufs4, Ndufs6, Ndufs8, Ndufc2, ND1, ND3, ND4L, ND6, Ppa1, Lhpp, LOC100756805, Atp5pf, Atp5mf, Atp5pd, Atp5pb, Atp5f1d, Atp5f1c, Atp5f1e, Atp5f1a, Atp5f1b, ATP6, Atp5mc1, Atp5mc2, LOC100771114, Atp5mc3, Atp5me, Atp5mg, LOC100769978, ATP8